Mycobacterium tuberculosis iNJ661v (igemuoftATG/fba-database): Sugar Metabolism
Organism: Mycobacterium tuberculosis
37 reactions and 35 genes.

- N-Acetyl-D-glucosamine-6-phosphate <-> N-Acetyl-D-glucosamine-1-phosphate in the cytosol. phosphoacetylglucosamine mutase (EC 5.4.2.3), encoded by mrsA.
- UTP + H + N-Acetyl-D-glucosamine-1-phosphate -> UDP-N-acetyl-D-glucosamine + Diphosphate in the cytosol. UDP N acetylglucosamine diphosphorylase (EC 2.7.7.23), encoded by glmU.
- Phosphoenolpyruvate + UDP-N-acetyl-D-glucosamine -> UDP-N-acetyl-3-O-1-carboxyvinyl-D-glucosamine + Phosphate in the cytosol. UDP N acetylglucosamine 1 carboxyvinyltransferase (EC 2.5.1.7), encoded by murA.
- UDP-N-acetyl-3-O-1-carboxyvinyl-D-glucosamine + Nicotinamide-adenine-dinucleotide-phosphate-reduced + H -> UDP-N-acetylmuramate + Nicotinamide-adenine-dinucleotide-phosphate in the cytosol. UDP N acetylenolpyruvoylglucosamine reductase (EC 1.3.1.98), encoded by murB.
- N-Acetyl-D-glucosamine-6-phosphate + H2O -> Acetate + D-Glucosamine-6-phosphate in the cytosol. N acetylglucosamine 6 phosphate deacetylase (EC 3.5.1.25), encoded by nagA.
- D-Arabinose <-> D-Ribulose in the cytosol. arabinose isomerase, no gene assigned.
- D-Ribulose + ATP <-> D-Ribulose-5-phosphate + ADP + H in the cytosol. D ribulokinase reversible (EC 2.7.1.16, 2.7.1.47), no gene assigned.
- L-Arabinose <-> L-Ribulose in the cytosol. L arabinose isomerase (EC 5.3.1.4, 5.3.1.5), no gene assigned.
- L-Ribulose + ATP <-> L-Ribulose-5-phosphate + ADP + H in the cytosol. L ribulokinase L ribulose  reversible, no gene assigned.
- 2-Deoxy-D-gluconate + Nicotinamide-adenine-dinucleotide -> 3-Dehydro-2-deoxy-D-gluconate + Nicotinamide-adenine-dinucleotide-reduced + H in the cytosol. 2 deoxy D gluconate 3 dehydrogenase (EC 1.1.1.125), encoded by Rv1928c  or  Rv1714.
- L-Fuculose-1-phosphate <-> Dihydroxyacetone-phosphate + L-Lactaldehyde in the cytosol. L fuculose 1 phosphate aldolase (EC 4.1.2.17), encoded by fucA.
- Phosphate + Glycogen -> D-Glucose-1-phosphate in the cytosol. glycogen phosphorylase, encoded by glgP.
- H + UTP + D-Glucose-1-phosphate -> UDPglucose + Diphosphate in the cytosol. UTP glucose 1 phosphate uridylyltransferase irreversible (EC 2.7.7.64, 2.7.7.9), encoded by galU.
- ATP + H + D-Glucose-1-phosphate -> Diphosphate + ADPglucose in the cytosol. glucose 1 phosphate adenylyltransferase (EC 2.7.7.27), encoded by glgC.
- Glycerol + ATP -> H + Glycerol-3-phosphate + ADP in the cytosol. glycerol kinase (EC 2.7.1.30), encoded by glpK.
- Lactose + H2O -> D-Glucose + D-Galactose in the cytosol. b galactosidase (EC 3.2.1.108, 3.2.1.23), no gene assigned.
- D-Galactose + ATP <-> ADP + H + alpha-D-Galactose-1-phosphate in the cytosol. galactokinase (EC 2.7.1.6), encoded by galK.
- D-Mannose-1-phosphate + GTP + H -> GDP-D-mannose + Diphosphate in the cytosol. mannose 1 phosphate guanylyltransferase (EC 2.7.7.13), encoded by manB.
- GDP-D-mannose -> GDP-4-dehydro-6-deoxy-D-mannose + H2O in the cytosol. GDP D mannose dehydratase (EC 4.2.1.47), encoded by gca  or  gmdA.
- Nicotinamide-adenine-dinucleotide-phosphate-reduced + GDP-4-dehydro-6-deoxy-D-mannose + H -> GDP-L-fucose + Nicotinamide-adenine-dinucleotide-phosphate in the cytosol. GDP L fucose synthase (EC 1.1.1.271), encoded by epiA.
- D-Mannose-1-phosphate + GDP + H -> GDP-D-mannose + Phosphate in the cytosol. mannose 1 phosphate guanylyltransferase GDP (EC 2.7.7.22), encoded by manB.
- Maltoheptaose -> maltooligosyltrehalose in the cytosol. maltooligosyltrehalose synthase, encoded by treY.
- maltooligosyltrehalose + H2O -> Maltopentaose + Trehalose in the cytosol. maltooligosyltrehalose trehalohydrolase, encoded by treZ.
- Trehalose -> Maltose in the cytosol. maltose trehalose isomerase (EC 5.4.99.16), encoded by treS. Closed in the default model.
- Maltose + H2O -> 2 D-Glucose in the cytosol. alpha glucosidase (EC 3.2.1.20), encoded by aglA. Closed in the default model.
- D-Mannose-1-phosphate <-> D-Mannose-6-phosphate in the cytosol. phosphomannomutase (EC 5.4.2.8), encoded by pmmA  or  mrsA  or  pmmB.
- D-Mannose-6-phosphate <-> D-Fructose-6-phosphate in the cytosol. mannose 6 phosphate isomerase (EC 5.3.1.8), encoded by manA.
- H2O + D-Mannose-6-phosphate -> Phosphate + D-Mannose in the cytosol. mannose 6 phosphate phosphatase, encoded by Rv1692.
- ATP + L-Tyrosine + 1-deoxy-D-xylulose-5-phosphate + L-Cysteine -> H2O + CO2 + 4-Methyl-5-2-phosphoethyl-thiazole + Diphosphate + 4-Hydroxy-benzyl-alcohol + H + L-Alanine + AMP in the cytosol. thiazole phosphate synthesis, encoded by thiG.
- 1-deoxy-D-xylulose + L-Tyrosine + L-Cysteine -> 4-Methyl-5-2-hydroxyethyl-thiazole + H2O + CO2 + Pyruvate + 4-Hydroxy-benzyl-alcohol + H + Ammonium in the cytosol. thiazole synthesis from xylulose, encoded by thiG.
- ATP + D-Xylulose -> ADP + D-Xylulose-5-phosphate + H in the cytosol. xylulokinase (EC 2.7.1.17), encoded by xylB.
- ATP + Propionate-n-C30 + Coenzyme-A -> Diphosphate + AMP + Propanoyl-CoA in the cytosol. acetyl CoA synthase propionate (EC 6.2.1.17), encoded by acs.
- Propanoyl-CoA + ATP + Bicarbonate -> S-Methylmalonyl-CoA + H + ADP + Phosphate in the cytosol. Propionyl CoA carboxylase (EC 6.4.1.3), encoded by (accA2  and  accD2)  or  (accA2  and  accD1)  or  (accD6  and  accA1)  or  (accD2  and  accA3).
- D-Glucosamine-1-phosphate + Acetyl-CoA -> Coenzyme-A + H + N-Acetyl-D-glucosamine-1-phosphate in the cytosol. glucosamine 1 phosphate N acetyltransferase (EC 2.3.1.157, 2.3.1.4), encoded by glmU.
- 2-Methyl-3-oxopropanoate + Coenzyme-A + Nicotinamide-adenine-dinucleotide -> Nicotinamide-adenine-dinucleotide-reduced + Propanoyl-CoA + CO2 in the cytosol. methylmalonate semialdehyde dehydrogenase (EC 1.2.1.27), encoded by mmsA.
- Nicotinamide-adenine-dinucleotide + Propanal + Coenzyme-A -> H + Propanoyl-CoA + Nicotinamide-adenine-dinucleotide-reduced in the cytosol. methylmalonate semialdehyde dehydrogenase propanol (EC 1.2.1.87), encoded by mmsA.
- Coenzyme-A + Nicotinamide-adenine-dinucleotide + Malonate-semialdehyde -> Nicotinamide-adenine-dinucleotide-reduced + Acetyl-CoA + CO2 in the cytosol. methylmalonate semialdehyde dehydrogenase malonic semialdehyde (EC 1.2.1, 1.2.1.18, 1.2.1.27), encoded by mmsA.